TCA cycle V (2-oxoglutarate synthase) in an organism or community that the file does not name
Subsystem of azospira_genomic (mishakula-group/community_sampling), a genome-scale metabolic model of an organism or community that the file does not name. It holds 24 reactions and 11 genes.
The model file names no subsystems; reactions are grouped by the subsystem or pathway that their identifiers have in BiGG, VMH, KEGG or MetaCyc, so a group may be only a fragment of its pathway.

- NAD0 [oryzae_c] + L-Malate0 [oryzae_c] + 0.01 oryzae_MDH_oryzae_c upper bound [fraction_reaction] <-> H+0 [oryzae_c] + NADH0 [oryzae_c] + Oxaloacetate0 [oryzae_c] + 0.01 oryzae_MDH_oryzae_c lower bound [fraction_reaction]. (S)-malate:NAD+ oxidoreductase (EC 1.1.1.37), encoded by oryzae_NC_016616_1_2349163_2348180.
- H+0 [oryzae_c] + Oxalosuccinate0 [oryzae_c] + 0.01 oryzae_r0082_oryzae_c upper bound [fraction_reaction] -> CO20 [oryzae_c] + 2-Oxoglutarate0 [oryzae_c]. oxalosuccinate carboxy-lyase (2-oxoglutarate-forming) (EC 1.1.1.42), encoded by oryzae_NC_016616_1_3535485_3537689 or oryzae_NC_016616_1_3538091_3539287.
- H+0 [oryzae_c] + CO20 [oryzae_c] + Succinyl-CoA0 [oryzae_c] + 2 Reducedferredoxin0 [oryzae_c] + 0.01 oryzae_rxn31312_oryzae_c0_oryzae_c upper bound [fraction_reaction] <-> 2-Oxoglutarate0 [oryzae_c] + CoA0 [oryzae_c] + 2 Oxidizedferredoxin0 [oryzae_c] + 0.01 oryzae_rxn31312_oryzae_c0_oryzae_c lower bound [fraction_reaction]. 2-oxoglutarate synthase (EC 1.2.7.3, 1.2.7.9), no gene assigned.
- ATP0 [oryzae_c] + CoA0 [oryzae_c] + Succinate0 [oryzae_c] + 0.01 oryzae_SUCLm_oryzae_c upper bound [fraction_reaction] <-> Phosphate0 [oryzae_c] + ADP0 [oryzae_c] + Succinyl-CoA0 [oryzae_c] + 0.01 oryzae_SUCLm_oryzae_c lower bound [fraction_reaction]. Succinate:CoA ligase (ADP-forming) (EC 6.2.1.5), encoded by oryzae_NC_016616_1_1500292_1501449 and oryzae_NC_016616_1_1501464_1502354.
- H+0 [oryzae_c] + ATP0 [oryzae_c] + CoA0 [oryzae_c] + Itaconate0 [oryzae_c] + 0.01 oryzae_ITCOALm_oryzae_c upper bound [fraction_reaction] <-> Phosphate0 [oryzae_c] + ADP0 [oryzae_c] + Itaconyl-CoA0 [oryzae_c] + 0.01 oryzae_ITCOALm_oryzae_c lower bound [fraction_reaction]. Itaconate:CoA ligase (ADP-forming) (EC 6.2.1.5), encoded by oryzae_NC_016616_1_1500292_1501449 and oryzae_NC_016616_1_1501464_1502354.
- NADP0 [oryzae_c] + Isocitrate0 [oryzae_c] + 0.01 oryzae_r0422_oryzae_c upper bound [fraction_reaction] <-> H+0 [oryzae_c] + NADPH0 [oryzae_c] + Oxalosuccinate0 [oryzae_c] + 0.01 oryzae_r0422_oryzae_c lower bound [fraction_reaction]. Isocitrate:NADP+ oxidoreductase (EC 1.1.1.42), encoded by oryzae_NC_016616_1_3535485_3537689 or oryzae_NC_016616_1_3538091_3539287.
- NADP0 [oryzae_c] + D-threo-Isocitric acid0 [oryzae_c] + 0.01 oryzae_rxn15278_oryzae_c0_oryzae_c upper bound [fraction_reaction] <-> H+0 [oryzae_c] + NADPH0 [oryzae_c] + Oxalosuccinate0 [oryzae_c] + 0.01 oryzae_rxn15278_oryzae_c0_oryzae_c lower bound [fraction_reaction]. Isocitrate:NADP+ oxidoreductase (EC 1.1.1.42), encoded by oryzae_NC_016616_1_3535485_3537689 or oryzae_NC_016616_1_3538091_3539287.
- NADP0 [oryzae_c] + D-erythro-Isocitric acid0 [oryzae_c] + 0.01 oryzae_rxn15279_oryzae_c0_oryzae_c upper bound [fraction_reaction] <-> H+0 [oryzae_c] + NADPH0 [oryzae_c] + Oxalosuccinate0 [oryzae_c] + 0.01 oryzae_rxn15279_oryzae_c0_oryzae_c lower bound [fraction_reaction]. Isocitrate:NADP+ oxidoreductase (EC 1.1.1.42), encoded by oryzae_NC_016616_1_3535485_3537689 or oryzae_NC_016616_1_3538091_3539287.
- H2O0 [oryzae_c] + Acetyl-CoA0 [oryzae_c] + Oxaloacetate0 [oryzae_c] + 0.01 oryzae_CS_oryzae_c lower bound [fraction_reaction] -> H+0 [oryzae_c] + CoA0 [oryzae_c] + Citrate0 [oryzae_c]. acetyl-CoA:oxaloacetate C-acetyltransferase (thioester-hydrolysing) (EC 2.3.3.3, 2.3.3.16, 2.3.3.1, 4.1.3.7), encoded by oryzae_NC_016616_1_2353817_2355106.
- Citrate0 [oryzae_c] + 0.01 oryzae_ACONT_oryzae_c upper bound [fraction_reaction] <-> Isocitrate0 [oryzae_c] + 0.01 oryzae_ACONT_oryzae_c lower bound [fraction_reaction]. citrate hydroxymutase (EC 4.2.1.3, 4.2.1.4), encoded by oryzae_NC_016616_1_2342477_2345065.
- NADP0 [oryzae_c] + Isocitrate0 [oryzae_c] + 0.01 oryzae_ICDHhr_oryzae_c upper bound [fraction_reaction] -> CO20 [oryzae_c] + 2-Oxoglutarate0 [oryzae_c] + NADPH0 [oryzae_c]. Isocitrate:NADP+ oxidoreductase (decarboxylating) (EC 1.1.1.42), encoded by oryzae_NC_016616_1_3535485_3537689 or oryzae_NC_016616_1_3538091_3539287.
- Isocitrate0 [oryzae_c] + 0.01 oryzae_ACONTb_oryzae_c upper bound [fraction_reaction] <-> H2O0 [oryzae_c] + cis-Aconitate0 [oryzae_c] + 0.01 oryzae_ACONTb_oryzae_c lower bound [fraction_reaction]. isocitrate hydro-lyase (cis-aconitate-forming) (EC 4.2.1.3, 4.2.1.4), encoded by oryzae_NC_016616_1_2342477_2345065.
- Citrate0 [oryzae_c] + 0.01 oryzae_ACONTa_oryzae_c upper bound [fraction_reaction] <-> H2O0 [oryzae_c] + cis-Aconitate0 [oryzae_c] + 0.01 oryzae_ACONTa_oryzae_c lower bound [fraction_reaction]. citrate hydro-lyase (cis-aconitate-forming) (EC 4.2.1.3, 4.2.1.4), encoded by oryzae_NC_016616_1_2342477_2345065.
- D-threo-Isocitric acid0 [oryzae_c] + 0.01 oryzae_rxn15280_oryzae_c0_oryzae_c upper bound [fraction_reaction] <-> H2O0 [oryzae_c] + cis-Aconitate0 [oryzae_c] + 0.01 oryzae_rxn15280_oryzae_c0_oryzae_c lower bound [fraction_reaction]. isocitrate hydro-lyase (cis-aconitate-forming) (EC 4.2.1.3, 4.2.1.4), encoded by oryzae_NC_016616_1_2342477_2345065.
- D-erythro-Isocitric acid0 [oryzae_c] + 0.01 oryzae_rxn15281_oryzae_c0_oryzae_c upper bound [fraction_reaction] <-> H2O0 [oryzae_c] + cis-Aconitate0 [oryzae_c] + 0.01 oryzae_rxn15281_oryzae_c0_oryzae_c lower bound [fraction_reaction]. isocitrate hydro-lyase (cis-aconitate-forming) (EC 4.2.1.3, 4.2.1.4), encoded by oryzae_NC_016616_1_2342477_2345065.
- L-Malate0 [oryzae_c] + 0.01 oryzae_FUM_oryzae_c upper bound [fraction_reaction] <-> H2O0 [oryzae_c] + Fumarate0 [oryzae_c] + 0.01 oryzae_FUM_oryzae_c lower bound [fraction_reaction]. (S)-malate hydro-lyase (fumarate-forming) (EC 4.2.1.2), encoded by oryzae_NC_016616_1_3744827_3746209 or oryzae_NC_016616_1_954064_955434.
- Fumarate0 + Menaquinol 80 -> Succinate0 + Menaquinone 80 in the oryzae_c. fumarate reductase (EC 1.3.5.1), encoded by oryzae_NC_016616_1_2350975_2352750 or oryzae_NC_016616_1_2352799_2353485. Closed in the default model.
- Succinate0 [oryzae_c] + Ubiquinone-80 [oryzae_c] + 0.01 oryzae_SUCDi_oryzae_c upper bound [fraction_reaction] -> Fumarate0 [oryzae_c] + Ubiquinol-80 [oryzae_c]. fumarate reductase complex (i.e. FRD, involved in anaerobic respiration, repressed in aerobic respiration) (EC 1.3.5.1), encoded by oryzae_NC_016616_1_2350975_2352750 or oryzae_NC_016616_1_2352799_2353485.
- Fumarate0 [oryzae_c] + 2-Demethylmenaquinol 80 [oryzae_c] + 0.01 oryzae_rxn08528_oryzae_c0_oryzae_c upper bound [fraction_reaction] -> Succinate0 [oryzae_c] + 2-Demethylmenaquinone 80 [oryzae_c]. fumarate reductase (EC 1.3.5.1), encoded by oryzae_NC_016616_1_2350975_2352750 or oryzae_NC_016616_1_2352799_2353485.
- Fumarate0 [oryzae_c] + mql70 [oryzae_e] + 0.01 oryzae_rxn13706_c0 upper bound [fraction_reaction] <-> Succinate0 [oryzae_c] + Menaquinone 70 [oryzae_e] + 0.01 oryzae_rxn13706_c0 lower bound [fraction_reaction]. succinate dehydrogenase (menaquinol 7:0 proton) (EC 1.3.5.1), encoded by oryzae_NC_016616_1_2350975_2352750 or oryzae_NC_016616_1_2352799_2353485.
- Citrate0 [oryzae_c] + 0.01 oryzae_rxn15171_oryzae_c0_oryzae_c upper bound [fraction_reaction] <-> D-threo-Isocitric acid0 [oryzae_c] + 0.01 oryzae_rxn15171_oryzae_c0_oryzae_c lower bound [fraction_reaction]. citrate hydroxymutase (EC 4.2.1.3, 4.2.1.4), encoded by oryzae_NC_016616_1_2342477_2345065.
- NADP0 [oryzae_c] + D-threo-Isocitric acid0 [oryzae_c] + 0.01 oryzae_rxn15022_oryzae_c0_oryzae_c upper bound [fraction_reaction] -> CO20 [oryzae_c] + 2-Oxoglutarate0 [oryzae_c] + NADPH0 [oryzae_c]. Isocitrate:NADP+ oxidoreductase (decarboxylating) (EC 1.1.1.42), encoded by oryzae_NC_016616_1_3535485_3537689 or oryzae_NC_016616_1_3538091_3539287.
- Citrate0 [oryzae_c] + 0.01 oryzae_rxn15172_oryzae_c0_oryzae_c upper bound [fraction_reaction] <-> D-erythro-Isocitric acid0 [oryzae_c] + 0.01 oryzae_rxn15172_oryzae_c0_oryzae_c lower bound [fraction_reaction]. citrate hydroxymutase (EC 4.2.1.3, 4.2.1.4), encoded by oryzae_NC_016616_1_2342477_2345065.
- NADP0 [oryzae_c] + D-erythro-Isocitric acid0 [oryzae_c] + 0.01 oryzae_rxn15023_oryzae_c0_oryzae_c upper bound [fraction_reaction] -> CO20 [oryzae_c] + 2-Oxoglutarate0 [oryzae_c] + NADPH0 [oryzae_c]. Isocitrate:NADP+ oxidoreductase (decarboxylating) (EC 1.1.1.42), encoded by oryzae_NC_016616_1_3535485_3537689 or oryzae_NC_016616_1_3538091_3539287.

Genes: oryzae_NC_016616_1_3535485_3537689, oryzae_NC_016616_1_3538091_3539287, oryzae_NC_016616_1_2349163_2348180, oryzae_NC_016616_1_2353817_2355106, oryzae_NC_016616_1_1500292_1501449, oryzae_NC_016616_1_1501464_1502354, oryzae_NC_016616_1_3744827_3746209, oryzae_NC_016616_1_954064_955434, oryzae_NC_016616_1_2342477_2345065, oryzae_NC_016616_1_2350975_2352750, oryzae_NC_016616_1_2352799_2353485